Fatty acid elongation in Sphingobacterium sp. (strain 21)
Subsystem of Path2Models BMID000000141825, a genome-scale metabolic model of Sphingobacterium sp. (strain 21). It holds 14 reactions and 8 genes.
The model assigns no subsystems; reactions are grouped by the KEGG pathway of their KEGG reaction, so a group may be only a fragment of its pathway. Arrows are two-way because the pipeline did not curate directions.

1. butanoyl-CoA:acetyl-CoA C-butanoyltransferase (MNXR343_i), EC 2.3.1.155, 2.3.1.16, 2.3.1.9
   CoA + 3-oxohexanoyl-CoA <-> acetyl-CoA(4-) + butanoyl-CoA  (intracellular)
   Genes: Sph21_2475 or Sph21_0020

2. Hexanoyl-CoA:acetyl-CoA C-acyltransferase (MNXR344_i), EC 2.3.1.155, 2.3.1.16, 2.3.1.9
   CoA + 3-oxooctanoyl-CoA <-> acetyl-CoA(4-) + hexanoyl-CoA  (intracellular)
   Genes: Sph21_0020

3. Octanoyl-CoA:acetyl-CoA C-acyltransferase (MNXR345_i), EC 2.3.1.155, 2.3.1.16, 2.3.1.9
   CoA + 3-oxodecanoyl-CoA <-> acetyl-CoA(4-) + octanoyl-CoA(4-)  (intracellular)
   Genes: Sph21_0020

4. Decanoyl-CoA:acetyl-CoA C-acyltransferase (MNXR346_i), EC 2.3.1.155, 2.3.1.16, 2.3.1.9
   CoA + 3-oxolauroyl-CoA <-> acetyl-CoA(4-) + decanoyl-CoA  (intracellular)
   Genes: Sph21_0020

5. Lauroyl-CoA:acetyl-CoA C-acyltransferase (MNXR347_i), EC 2.3.1.155, 2.3.1.16, 2.3.1.9
   CoA + 3-oxotetradecanoyl-CoA <-> acetyl-CoA(4-) + lauroyl-CoA(4-)  (intracellular)
   Genes: Sph21_0020

6. myristoyl-CoA:acetylCoA C-myristoyltransferase (MNXR348_i), EC 2.3.1.155, 2.3.1.16, 2.3.1.9
   CoA + 3-oxopalmitoyl-CoA(4-) <-> acetyl-CoA(4-) + myristoyl-CoA(4-)  (intracellular)
   Genes: Sph21_0020

7. (S)-hydroxyhexanoyl-CoA:NAD+ oxidoreductase (MNXR2901_i), EC 1.1.1.211, 1.1.1.35
   H(+) + NADH(2-) + 3-oxohexanoyl-CoA <-> (S)-3-hydroxyhexanoyl-CoA + NAD(+)  (intracellular)
   Genes: Sph21_0021

8. (S)-hydroxyoctanoyl-CoA:NAD+ oxidoreductase (MNXR2902_i), EC 1.1.1.211, 1.1.1.35
   H(+) + NADH(2-) + 3-oxooctanoyl-CoA <-> (S)-3-hydroxyoctanoyl-CoA + NAD(+)  (intracellular)
   Genes: Sph21_0021

9. (S)-hydroxydecanoyl-CoA:NAD+ oxidoreductase (MNXR2903_i), EC 1.1.1.211, 1.1.1.35
   H(+) + NADH(2-) + 3-oxodecanoyl-CoA <-> (S)-3-hydroxydecanoyl-CoA + NAD(+)  (intracellular)
   Genes: Sph21_0021

10. (S)-Hydroxydecanoyl-CoA hydro-lyase (MNXR1868_i), EC 4.2.1.17, 4.2.1.74
   H2O + trans-dec-2-enoyl-CoA <-> (S)-3-hydroxydecanoyl-CoA  (intracellular)
   Genes: MetaCyc_GH04_1520_MONOMER or MetaCyc_GH04_3683_MONOMER or MetaCyc_GH04_773_MONOMER

11. (S)-3-hydroxydodecanoyl-CoA:NAD+ oxidoreductase (MNXR2904_i), EC 1.1.1.211, 1.1.1.35
   H(+) + NADH(2-) + 3-oxolauroyl-CoA <-> (S)-3-hydroxylauroyl-CoA + NAD(+)  (intracellular)
   Genes: Sph21_0021

12. (S)-3-Hydroxytetradecanoyl-CoA:NAD+ oxidoreductase (MNXR2905_i), EC 1.1.1.211, 1.1.1.35
   H(+) + NADH(2-) + 3-oxotetradecanoyl-CoA <-> (S)-3-hydroxytetradecanoyl-CoA + NAD(+)  (intracellular)
   Genes: Sph21_0021

13. (S)-3-Hydroxyhexadecanoyl-CoA:NAD+ oxidoreductase (MNXR2906_i), EC 1.1.1.211, 1.1.1.35
   H(+) + NADH(2-) + 3-oxopalmitoyl-CoA(4-) <-> NAD(+) + (S)-3-hydroxypalmitoyl-CoA  (intracellular)
   Genes: Sph21_0021

14. Palmitoyl-CoA hydrolase (MNXR1988_i), EC 3.1.2.2, 3.1.2.22
   H2O + palmitoyl-CoA <-> H(+) + palmitate + CoA  (intracellular)
   Genes: Sph21_0025 or Sph21_3308